A KEGG organism pathway
Organism: Saccharomycodes ludwigii (Eukaryotes > Fungi > Ascomycetes > Saccharomycetes)
Projected from a reference pathway through KEGG orthologs, so not all of it need apply to this organism.

Reaction sequence 1
1) Sulfate => Adenylyl sulfate. ATP + Sulfate <=> Diphosphate + Adenylyl sulfate (R00529, EC 2.7.7.4). Catalysed by sulfate adenylyltransferase: SCDLUD_004444.
2) Adenylyl sulfate => 3'-Phosphoadenylyl sulfate. ATP + Adenylyl sulfate <=> ADP + 3'-Phosphoadenylyl sulfate (R00509, EC 2.7.1.25). Catalysed by adenylylsulfate kinase: SCDLUD_004096.
3) 3'-Phosphoadenylyl sulfate => Sulfite. Thioredoxin + 3'-Phosphoadenylyl sulfate <=> Thioredoxin disulfide + Sulfite + Adenosine 3',5'-bisphosphate (R02021, EC 1.8.4.8). Catalysed by phosphoadenosine phosphosulfate reductase: SCDLUD_000037.
4) Sulfite => Hydrogen sulfide. Hydrogen sulfide + 3 NADP+ + 3 H2O <=> Sulfite + 3 NADPH + 3 H+ (R00858, EC 1.8.1.2). Catalysed by sulfite reductase (NADPH) flavoprotein alpha-component: SCDLUD_002468; sulfite reductase (NADPH) hemoprotein beta-component: SCDLUD_004381.

Further reactions
- Hydrogen sulfide => L-Cysteine. O-Acetyl-L-serine + Hydrogen sulfide <=> L-Cysteine + Acetate (R00897, EC 2.5.1.47). Catalysed by cysteine synthase: SCDLUD_001455; O-acetylhomoserine/O-acetylserine sulfhydrylase: SCDLUD_001577.

The pathway described above: Sulfur cycle - Saccharomycodes ludwigii
KEGG pathway slud01320
Class: Pathway map

Modules complete in this genome
- Assimilatory sulfate reduction, sulfate => H2S (M00176)
